One subsystem of blankName (saracardoso/Metabolic_Models), a genome-scale metabolic model of Homo sapiens: 33 reactions and 16 genes.

1. MAR01847, EC 3.1.6.2
   H2O + sulfoglycolithocholate -> glycolithocholate + H+ + sulfate  (cytosol)
   Genes: STS
   Evidence: PMID 1606923, 10049998 Closed in the default model.

2. MAR01848, EC 6.2.1.7
   AMP + choloyl-CoA + PPi -> ATP + cholate + CoA  (endoplasmic reticulum)
   Genes: SLC27A5 or SLC27A2
   Evidence: PMID 10749848, 10884298, 438652 Closed in the default model.

3. MAR01875
   cholate [extracellular] + GSH [cytosol] + HCO3- [cytosol] <-> cholate [cytosol] + GSH [extracellular] + HCO3- [extracellular]
   Genes: SLC7A9 or SLCO1A2 or SLCO1B3
   Evidence: PMID 11076394, 11076396, 14579113

4. MAR01876
   glycocholate [extracellular] + GSH [cytosol] + HCO3- [cytosol] <-> glycocholate [cytosol] + GSH [extracellular] + HCO3- [extracellular]
   Genes: SLC7A9 or SLCO1A2 or SLCO1B3
   Evidence: PMID 11076394, 11076396, 14579113

5. MAR01868
   ATP [cytosol] + glycocholate [cytosol] + H2O [cytosol] -> ADP [cytosol] + glycocholate [extracellular] + H+ [cytosol] + Pi [cytosol]
   Genes: ABCB11 or ABCC3 or ABCC4 or SLC51A or SLC51B or ABCC11
   Evidence: PMID 12663868, 17404808, 11076396 Closed in the default model.

6. MAR01862
   glycocholate [extracellular] + Na+ [extracellular] -> glycocholate [cytosol] + Na+ [cytosol]
   Genes: SLC10A1 or SLC10A2
   Evidence: PMID 15297262 Closed in the default model.

7. MAR01863
   glycocholate [extracellular] + 2 Na+ [extracellular] -> glycocholate [cytosol] + 2 Na+ [cytosol]
   Genes: SLC10A1 or SLC10A2
   Evidence: PMID 11076396, 11819755, 17404808, 6384004 Closed in the default model.

8. MAR01883
   glutathionyl-leukotriene C4 [cytosol] + glycocholate [extracellular] + HCO3- [cytosol] -> glutathionyl-leukotriene C4 [extracellular] + glycocholate [cytosol] + HCO3- [extracellular]
   Genes: SLC7A9 or SLCO1A2 or SLCO1B3
   Evidence: PMID 11076394, 11076396, 14579113 Closed in the default model.

9. MAR01877
   GSH [cytosol] + HCO3- [cytosol] + taurocholate [extracellular] <-> GSH [extracellular] + HCO3- [extracellular] + taurocholate [cytosol]
   Genes: SLC7A9 or SLCO1A2 or SLCO1B3
   Evidence: PMID 11076394, 11076396, 14579113

10. MAR01887
   chenodiol [extracellular] + HCO3- [cytosol] + S-glutathionyl-2-4-dinitrobenzene [cytosol] <-> chenodiol [cytosol] + HCO3- [extracellular] + S-glutathionyl-2-4-dinitrobenzene [extracellular]
   Genes: SLC7A9 or SLCO1A2 or SLCO1B3
   Evidence: PMID 11076394, 11076396, 14579113

11. MAR01853
   ATP [cytosol] + chenodiol [cytosol] + H2O [cytosol] -> ADP [cytosol] + chenodiol [extracellular] + H+ [cytosol] + Pi [cytosol]
   Genes: ABCC2 or ABCC1
   Evidence: PMID 14716480, 15209530, 15297262 Closed in the default model.

12. MAR01864
   chenodiol [extracellular] + 2 Na+ [extracellular] -> chenodiol [cytosol] + 2 Na+ [cytosol]
   Genes: SLC10A1 or SLC10A2
   Evidence: PMID 11076396, 11819755, 17404808, 6384004 Closed in the default model.

13. MAR01886
   chenodiol [extracellular] + glutathionyl-leukotriene C4 [cytosol] + HCO3- [cytosol] -> chenodiol [cytosol] + glutathionyl-leukotriene C4 [extracellular] + HCO3- [extracellular]
   Genes: SLC7A9 or SLCO1A2 or SLCO1B3
   Evidence: PMID 11076394, 11076396, 14579113 Closed in the default model.

14. MAR01893
   HCO3- [cytosol] + S-glutathionyl-2-4-dinitrobenzene [cytosol] + taurochenodeoxycholate [extracellular] <-> HCO3- [extracellular] + S-glutathionyl-2-4-dinitrobenzene [extracellular] + taurochenodeoxycholate [cytosol]
   Genes: SLC7A9 or SLCO1A2 or SLCO1B3
   Evidence: PMID 11076394, 11076396, 14579113

15. MAR01872
   ATP [cytosol] + H2O [cytosol] + taurochenodeoxycholate [cytosol] -> ADP [cytosol] + H+ [cytosol] + Pi [cytosol] + taurochenodeoxycholate [extracellular]
   Genes: ABCB11 or ABCC1 or ABCC3 or ABCC4 or SLC51A or SLC51B
   Evidence: PMID 12663868, 17404808, 11076396 Closed in the default model.

16. MAR01866
   2 Na+ [extracellular] + taurochenodeoxycholate [extracellular] -> 2 Na+ [cytosol] + taurochenodeoxycholate [cytosol]
   Genes: SLC10A1 or SLC10A2
   Evidence: PMID 11076396, 11819755, 17404808, 6384004 Closed in the default model.

17. MAR01879
   GSH [cytosol] + HCO3- [cytosol] + taurochenodeoxycholate [extracellular] -> GSH [extracellular] + HCO3- [extracellular] + taurochenodeoxycholate [cytosol]
   Genes: SLC7A9 or SLCO1A2 or SLCO1B3
   Evidence: PMID 11076394, 11076396, 14579113 Closed in the default model.

18. MAR01892
   glutathionyl-leukotriene C4 [cytosol] + HCO3- [cytosol] + taurochenodeoxycholate [extracellular] -> glutathionyl-leukotriene C4 [extracellular] + HCO3- [extracellular] + taurochenodeoxycholate [cytosol]
   Genes: SLC7A9 or SLCO1A2 or SLCO1B3
   Evidence: PMID 11076394, 11076396, 14579113 Closed in the default model.

19. MAR01894
   HCO3- [cytosol] + S-glutathionyl-ethacrynic acid [cytosol] + taurochenodeoxycholate [extracellular] -> HCO3- [extracellular] + S-glutathionyl-ethacrynic acid [extracellular] + taurochenodeoxycholate [cytosol]
   Genes: SLC7A9 or SLCO1A2 or SLCO1B3
   Evidence: PMID 11076394, 11076396, 14579113 Closed in the default model.

20. MAR01888
   chenodiol [extracellular] + HCO3- [cytosol] + S-glutathionyl-ethacrynic acid [cytosol] -> chenodiol [cytosol] + HCO3- [extracellular] + S-glutathionyl-ethacrynic acid [extracellular]
   Genes: SLC7A9 or SLCO1A2 or SLCO1B3
   Evidence: PMID 11076394, 11076396, 14579113 Closed in the default model.

21. MAR01870
   ATP [cytosol] + H2O [cytosol] + taurocholate [cytosol] -> ADP [cytosol] + H+ [cytosol] + Pi [cytosol] + taurocholate [extracellular]
   Genes: ABCB11 or ABCC3 or ABCC4 or SLC51A or SLC51B or ABCC11
   Evidence: PMID 12663868, 17404808, 11076396 Closed in the default model.

22. MAR01865
   2 Na+ [extracellular] + taurocholate [extracellular] -> 2 Na+ [cytosol] + taurocholate [cytosol]
   Genes: SLC10A1 or SLC10A2
   Evidence: PMID 11076396, 11819755, 17404808, 6384004 Closed in the default model.

23. MAR01889
   glutathionyl-leukotriene C4 [cytosol] + HCO3- [cytosol] + taurocholate [extracellular] -> glutathionyl-leukotriene C4 [extracellular] + HCO3- [extracellular] + taurocholate [cytosol]
   Genes: SLC7A9 or SLCO1A2 or SLCO1B3
   Evidence: PMID 11076394, 11076396, 14579113 Closed in the default model.

24. MAR01890
   HCO3- [cytosol] + S-glutathionyl-2-4-dinitrobenzene [cytosol] + taurocholate [extracellular] -> HCO3- [extracellular] + S-glutathionyl-2-4-dinitrobenzene [extracellular] + taurocholate [cytosol]
   Genes: SLC7A9 or SLCO1A2 or SLCO1B3
   Evidence: PMID 11076394, 11076396, 14579113 Closed in the default model.

25. MAR01891
   HCO3- [cytosol] + S-glutathionyl-ethacrynic acid [cytosol] + taurocholate [extracellular] -> HCO3- [extracellular] + S-glutathionyl-ethacrynic acid [extracellular] + taurocholate [cytosol]
   Genes: SLC7A9 or SLCO1A2 or SLCO1B3
   Evidence: PMID 11076394, 11076396, 14579113 Closed in the default model.

26. MAR01884
   glycocholate [extracellular] + HCO3- [cytosol] + S-glutathionyl-2-4-dinitrobenzene [cytosol] -> glycocholate [cytosol] + HCO3- [extracellular] + S-glutathionyl-2-4-dinitrobenzene [extracellular]
   Genes: SLC7A9 or SLCO1A2 or SLCO1B3
   Evidence: PMID 11076394, 11076396, 14579113 Closed in the default model.

27. MAR01885
   glycocholate [extracellular] + HCO3- [cytosol] + S-glutathionyl-ethacrynic acid [cytosol] -> glycocholate [cytosol] + HCO3- [extracellular] + S-glutathionyl-ethacrynic acid [extracellular]
   Genes: SLC7A9 or SLCO1A2 or SLCO1B3
   Evidence: PMID 11076394, 11076396, 14579113 Closed in the default model.

28. MAR01880
   cholate [extracellular] + glutathionyl-leukotriene C4 [cytosol] + HCO3- [cytosol] -> cholate [cytosol] + glutathionyl-leukotriene C4 [extracellular] + HCO3- [extracellular]
   Genes: SLC7A9 or SLCO1A2 or SLCO1B3
   Evidence: PMID 11076394, 11076396, 14579113 Closed in the default model.

29. MAR01881
   cholate [extracellular] + HCO3- [cytosol] + S-glutathionyl-2-4-dinitrobenzene [cytosol] -> cholate [cytosol] + HCO3- [extracellular] + S-glutathionyl-2-4-dinitrobenzene [extracellular]
   Genes: SLC7A9 or SLCO1A2 or SLCO1B3
   Evidence: PMID 11076394, 11076396, 14579113 Closed in the default model.

30. MAR01882
   cholate [extracellular] + HCO3- [cytosol] + S-glutathionyl-ethacrynic acid [cytosol] -> cholate [cytosol] + HCO3- [extracellular] + S-glutathionyl-ethacrynic acid [extracellular]
   Genes: SLC7A9 or SLCO1A2 or SLCO1B3
   Evidence: PMID 11076394, 11076396, 14579113 Closed in the default model.

31. MAR01896
   ATP [cytosol] + bilirubin-bisglucuronoside [cytosol] + H2O [cytosol] -> ADP [cytosol] + bilirubin-bisglucuronoside [extracellular] + H+ [cytosol] + Pi [cytosol]
   Genes: ABCC2 or ABCC1 or ABCC3
   Evidence: PMID 16983557, 16847695 Closed in the default model.

32. MAR01867
   glycochenodeoxycholate [extracellular] + 2 Na+ [extracellular] -> glycochenodeoxycholate [cytosol] + 2 Na+ [cytosol]
   Genes: SLC10A1 or SLC10A2
   Evidence: PMID 11076396, 11819755, 17404808, 6384004 Closed in the default model.

33. MAR01874
   ATP [cytosol] + glycochenodeoxycholate [cytosol] + H2O [cytosol] -> ADP [cytosol] + glycochenodeoxycholate [extracellular] + H+ [cytosol] + Pi [cytosol]
   Genes: ABCB11 or ABCC3 or ABCC4 or SLC51A or SLC51B
   Evidence: PMID 12663868, 17404808, 11076396 Closed in the default model.

Genes: STS, SLC27A5, SLC27A2, ABCC2, ABCC1, SLC10A1, SLC10A2, ABCB11, ABCC3, ABCC4, SLC51A, SLC51B, ABCC11, SLC7A9, SLCO1A2, SLCO1B3

Subsystem: Bile acid recycling